Lactobacillus gallinarum strain An119 (Tjmoutinho/Lactobacillus): Glycine, serine and threonine metabolism
Organism: Lactobacillus gallinarum
15 reactions and 13 genes.
The model file names no subsystems; reactions are grouped by the subsystem or pathway that their identifiers have in BiGG, VMH, KEGG or MetaCyc, so a group may be only a fragment of its pathway.

1. ATP:L-aspartate 4-phosphotransferase, EC 2.7.2.4
   ATP + L-Aspartate <=> ADP + 4-Phospho-L-aspartate  (cytosol)
   Genes: 52242_._6_._peg_._2138 or 52242_._6_._peg_._737

2. L-Aspartate-4-semialdehyde:NADP+ oxidoreductase (phosphorylating), EC 1.2.1.11
   NADPH + H+ + 4-Phospho-L-aspartate => NADP + Phosphate + L-Aspartate4-semialdehyde  (cytosol)
   Genes: 52242_._6_._peg_._2131 or 52242_._6_._peg_._2131

3. L-Homoserine:NAD+ oxidoreductase, EC 1.1.1.3
   NAD + L-Homoserine <=> NADH + H+ + L-Aspartate4-semialdehyde  (cytosol)
   Genes: 52242_._6_._peg_._739 or 52242_._6_._peg_._739

4. L-Homoserine:NADP+ oxidoreductase, EC 1.1.1.3
   NADP + L-Homoserine <=> NADPH + H+ + L-Aspartate4-semialdehyde  (cytosol)
   Genes: 52242_._6_._peg_._739 or 52242_._6_._peg_._739

5. ATP:(R)-glycerate 3-phosphotransferase, EC 2.7.1.31
   ATP + Glycerate <=> ADP + H+ + 3-Phosphoglycerate  (cytosol)
   Genes: 52242_._6_._peg_._40 or 52242_._6_._peg_._1222

6. 5,10-Methylenetetrahydrofolate:glycine hydroxymethyltransferase, EC 2.1.2.1
   H2O + Glycine + 5-10-Methylenetetrahydrofolate <=> L-Serine + Tetrahydrofolate  (cytosol)
   Genes: 52242_._6_._peg_._1500

7. L-serine ammonia-lyase, EC 4.2.1.13, 4.3.1.17, 4.3.1.19
   L-Serine => NH3 + Pyruvate  (cytosol)
   Genes: 52242_._6_._peg_._2033 and 52242_._6_._peg_._2034

8. D-Glycerate:NADP+ 2-oxidoreductase, EC 1.1.1.79, 1.1.1.81
   NADP + Glycerate <=> NADPH + H+ + Hydroxypyruvate  (cytosol)
   Genes: 52242_._6_._peg_._1933 or 52242_._6_._peg_._1933

9. D-Glycerate:NAD+ 2-oxidoreductase, EC 1.1.1.26, 1.1.1.29, 1.1.1.81
   NAD + Glycerate <=> NADH + H+ + Hydroxypyruvate  (cytosol)
   Genes: 52242_._6_._peg_._1933 or 52242_._6_._peg_._1933 or 52242_._6_._peg_._1933

10. ATP:L-homoserine O-phosphotransferase, EC 2.7.1.39
   ATP + L-Homoserine <=> ADP + H+ + O-Phospho-L-homoserine  (cytosol)
   Genes: 52242_._6_._peg_._740

11. O-phospho-L-homoserine phosphate-lyase (adding water;L-threonine-forming), EC 4.2.3.1, 4.2.99.2
   H2O + O-Phospho-L-homoserine => Phosphate + L-Threonine  (cytosol)
   Genes: 52242_._6_._peg_._738

12. rxn12191, EC 1.1.1.-, 1.1.1.1
   NADP + Choline <=> NADPH + H+ + Betaine aldehyde  (cytosol)
   Genes: 52242_._6_._peg_._1304

13. choline dehydrogenase, EC 1.1.1.1
   NAD + Choline <=> NADH + H+ + Betaine aldehyde  (cytosol)
   Genes: 52242_._6_._peg_._1304

14. (R)-1-Aminopropan-2-ol:NAD+ oxidoreductase, EC 1.1.1.75
   NAD + 1-Aminopropan-2-ol => NADH + H+ + Aminoacetone  (cytosol)

15. Aminoacetone:oxygen oxidoreductase(deaminating)(flavin-containing), EC 1.4.3.21, 1.4.3.4
   H2O + O2 + Aminoacetone => NH3 + H2O2 + 2-Oxopropanal  (cytosol)